# RNA polymerase - Saccharolobus solfataricus 98/2
KEGG pathway sol03020
Organism: Saccharolobus solfataricus 98/2 (Prokaryotes > Archaea > Thermoproteota > Saccharolobus)
Projected from a reference pathway through KEGG orthologs, so not all of it need apply to this organism.
Class: Genetic Information Processing > Transcription

Genes
  Ssol_1204: DNA-directed RNA polymerase subunit B [K13798; EC 2.7.7.6]
  Ssol_1203: DNA-directed RNA polymerase subunit A' [K03041; EC 2.7.7.6]
  Ssol_1202: DNA-directed RNA polymerase, subunit A'' [K03042; EC 2.7.7.6]
  Ssol_1052: RNA polymerase insert [K03047; EC 2.7.7.6]
  Ssol_1268: RNA polymerase dimerization [K03056; EC 2.7.7.6]
  Ssol_1391: DNA-directed RNA polymerase [K03049; EC 2.7.7.6]
  Ssol_1253: DNA-directed RNA polymerase, subunit G (RpoG) [K03052; EC 2.7.7.6]
  Ssol_1205: RNA polymerase Rpb5 [K03053; EC 2.7.7.6]
  Ssol_1888: RNA polymerase Rpb6 [K03055; EC 2.7.7.6]
  Ssol_1048: RNA polymerase, N/8 Kd subunit [K03058; EC 2.7.7.6]
  Ssol_1422: RNA polymerase Rbp10 [K03059; EC 2.7.7.6]
  Ssol_1374: conserved hypothetical protein [K00960; EC 2.7.7.6]
